Folate biosynthesis in Gardnerella vaginalis JCP8481A
Subsystem of 1261069.4 (emmamglass/bacterialvaginosis_interactions), a genome-scale metabolic model of Gardnerella vaginalis JCP8481A. It holds 11 reactions and 7 genes.
The model file names no subsystems; reactions are grouped by the subsystem or pathway that their identifiers have in BiGG, VMH, KEGG or MetaCyc, so a group may be only a fragment of its pathway.
The model names genes by KEGG entries, such as mtuh:I917_06110. These are probably homologs, not this organism's own genes.

1. Molybdenum Cofactor Biosynthesis Protein 1 (rxn24829_c), EC 4.1.99.18
   H2O + GTP => 8-amino-2,12,12-trihydroxy-4,4a,5a,6,9,10,11,11a,12,12a-decahydro-[1,3,2]dioxaphosphinino[4',5':5,6]pyrano[3,2-g]pteridine 2-oxide + PPi + H+  (cytosol)
   Genes: mtuh:I917_06110

2. Gtp 8,9-Hydrolase (rxn00302_c), EC 3.5.4.16
   H2O + GTP => Formamidopyrimidine nucleoside triphosphate + H+  (cytosol)
   Genes: fhw:RN87_10640

3. Formamidopyrimidine Nucleoside Triphosphate Amidohydrolase (rxn03419_c), EC 3.5.4.16
   H2O + Formamidopyrimidine nucleoside triphosphate <=> 2,5-Diaminopyrimidine nucleoside triphosphate + Formate + H+  (cytosol)
   Genes: fhw:RN87_10640

4. 2,5-Diaminopyrimidine Nucleoside Triphosphate Mutase (rxn03421_c), EC 3.5.4.16
   2,5-Diaminopyrimidine nucleoside triphosphate <=> 2,5-Diamino-6-(5'-triphosphoryl-3',4'-trihydroxy-2'-oxopentyl)- amino-4-oxopyrimidine  (cytosol)
   Genes: fhw:RN87_10640

5. 2-Amino-4-Hydroxy-6-(Erythro-1,2,3-Trihydroxypropyl) Dihydropteridine Triphosphate Hydrolase (rxn03174_c), EC 3.5.4.16
   2,5-Diamino-6-(5'-triphosphoryl-3',4'-trihydroxy-2'-oxopentyl)- amino-4-oxopyrimidine => 7,8-Dihydroneopterin 3'-triphosphate + H2O  (cytosol)
   Genes: fhw:RN87_10640

6. Aminodeoxychorismate Synthase (rxn20499_c), EC 2.6.1.85
   L-Glutamine + Chorismate <=> ADC + L-Glutamate  (cytosol)
   Genes: roa:Pd630_LPD03332

7. 7,8-dihydrofolate synthetase (rxn19488_c), EC 6.3.2.12, 6.3.2.17
   ATP + L-Glutamate + Dihydropteroate => Dihydrofolate + ADP + Phosphate + H+  (cytosol)
   Genes: gva:HMPREF0424_0464

8. Dihydroneopterin Aldolase (rxn30368_c), EC 4.1.2.25
   Dihydroneopterin <=> Glycolaldehyde + 6-hydroxymethyl dihydropterin  (cytosol)
   Genes: gvg:HMPREF0421_20443

9. 2-Amino-4-hydroxy-6-hydroxymethyl-7,8-dihydropteridine:4- (rxn30369_c), EC 2.5.1.15
   6-hydroxymethyl dihydropterin + ABEE <=> H2O + Dihydropteroate  (cytosol)
   Genes: gva:HMPREF0424_0665

10. 2-amino-4-hydroxy-6-hydroxymethyldihydropteridine diphosphokinase (rxn30396_c), EC 2.7.6.3
   ATP + 6-hydroxymethyl dihydropterin <=> AMP + 2 H+ + 2-Amino-4-hydroxy-6-hydroxymethyl-7-8-dihydropteridinediphosphate  (cytosol)
   Genes: gva:HMPREF0424_0664 or gvg:HMPREF0421_20443

11. (2-amino-4-hydroxy-7,8-dihydropteridin-6-yl)methyl-diphosphate:4-aminobenzoate 2-amino-4-hydroxydihydropteridine-6-methenyltransferase (rxn30380_c), EC 2.5.1.15
   ABEE + 2-Amino-4-hydroxy-6-hydroxymethyl-7-8-dihydropteridinediphosphate => PPi + Dihydropteroate  (cytosol)
   Genes: gva:HMPREF0424_0665